Steroid metabolism in Homo sapiens
Subsystem of reconC (gabrielatof/MCF7-Fn-MetabolicModel), a genome-scale metabolic model of Homo sapiens. It holds 5 reactions and 6 genes.

1. 11-beta-hydroxysteroid dehydrogenase type 2, EC 1.1.1.146
   H+ + NADH(2-) + cortisone <-> NAD(1-) + cortisol  (endoplasmic reticulum)
   Genes: HSD11B2
   Evidence: PMID 11673786, 15466942, 7859916

2. testicular 17-beta-hydroxysteroid dehydrogenase, EC 1.1.1.62
   H+ + NADPH(4-) + Estrone cytosol <-> NADP(3-) + 17beta-estradiol  (cytoplasm)
   Genes: HSD17B8 or HSD17B1
   Evidence: PMID 12943747
   Note: direct enzymatic rates quantified in human brain tissue

3. 3 beta-hydroxysteroid dehydrogenase/delta 5-->4-isomerase type I, EC 5.3.3.1
   NAD(1-) + pregnenolone -> H+ + NADH(2-) + progesterone  (cytoplasm)
   Genes: HSD3B1
   Evidence: PMID 16023337
   Note: progesterone prduction measured after the incubation of human granulosa cells with pregnenolone

4. aldo-keto reductase family 1, member C1 (chlordecone reductase; 3-alpha hydroxysteroid dehydrogenase, type I; dihydrodiol dehydrogenase 4), EC 1.3.1.20
   H+ + NADPH(4-) + progesterone -> NADP(3-) + (20S)-20-hydroxypregn-4-en-3-one  (cytoplasm)
   Genes: AKR1C1
   Evidence: PMID 8486699

5. Cytochrome P450 11A1, mitochondrial [Precursor], EC 1.14.15.67
   H+ + NADPH(4-) + 2 dioxygen + cholesterol -> 2 H2O + NADP(3-) + 4-methylpentanal + pregnenolone  (mitochondrion)
   Genes: CYP11A1
   Evidence: PMID 16232916
   Note: reaction sequence mx steps, grouped into single reaction uses adrenal ferredoxin NJ

Genes: AKR1C1, HSD11B2, HSD17B8, HSD17B1, HSD3B1, CYP11A1